Glycine, serine and threonine metabolism in Mesomycoplasma hyorhinis SK76
Subsystem of KBase model GCF_000313635.1, a genome-scale metabolic model of Mesomycoplasma hyorhinis SK76. It holds 6 reactions and 1 gene.
The model file names no subsystems; reactions are grouped by the subsystem or pathway that their identifiers have in BiGG, VMH, KEGG or MetaCyc, so a group may be only a fragment of its pathway.

reaction | equation | compartment | EC | gene rule | PMID
5,10-Methylenetetrahydrofolate:glycine hydroxymethyltransferase | H2O + Glycine + 5-10-Methylenetetrahydrofolate <-> L-Serine + Tetrahydrofolate | cytosol | 2.1.2.1 | MOS_RS00885 | -
L-serine ammonia-lyase | NH3 + Pyruvate -> L-Serine | cytosol | 4.2.1.13, 4.3.1.17, 4.3.1.19 | - | -
L-threonine ammonia-lyase (2-oxobutanoate-forming) | L-Threonine -> NH3 + 2-Oxobutyrate | cytosol | 4.3.1.19 | - | -
Succinyl-CoA:glycine C-succinyl-transferase(decarboxylating) | Glycine + H+ + Succinyl-CoA -> CoA + CO2 + 5-Aminolevulinate | cytosol | 2.3.1.37 | - | -
ATP:L-aspartate 4-phosphotransferase | ATP + L-Aspartate -> ADP + 4-Phospho-L-aspartate | cytosol | 2.7.2.4 | - | -
L-Aspartate-4-semialdehyde:NADP+ oxidoreductase (phosphorylating) | NADPH + H+ + 4-Phospho-L-aspartate -> NADP + Phosphate + L-Aspartate4-semialdehyde | cytosol | 1.2.1.11 | - | -